One subsystem of R. opacus model B (LBLQMM/RhodococcusGSM), a genome-scale metabolic model of an organism or community that the file does not name: 20 reactions and 30 genes.
The model file names no subsystems; reactions are grouped by the subsystem or pathway that their identifiers have in BiGG, VMH, KEGG or MetaCyc, so a group may be only a fragment of its pathway.

- D-Erythrose 4-phosphate + H2O + Phosphoenolpyruvate => 2-Dehydro-3-deoxy-D-arabino-heptonate 7-phosphate + Phosphate in the cytosol. 3-deoxy-D-arabino-heptulosonate 7-phosphate synthetase (EC 2.5.1.54), encoded by WP_005244219.1 or WP_005247669.1.
- 2-Dehydro-3-deoxy-D-arabino-heptonate 7-phosphate => 3-Dehydroquinate + Phosphate in the cytosol. 3-dehydroquinate synthase (EC 4.2.3.4), encoded by WP_005262316.1.
- 3-Dehydroquinate => 3-Dehydroshikimate + H2O in the cytosol. 3-dehydroquinate dehydratase, irreversible (EC 4.2.1.10), encoded by WP_005248177.1 or WP_005250083.1.
- 3-Dehydroshikimate + H+ + NADPH <=> NADP+ + Shikimate in the cytosol. Shikimate dehydrogenase (EC 1.1.1.25, 1.1.1.282), encoded by WP_005241670.1 or WP_005245725.1 or WP_005252834.1 or WP_025432953.1.
- ATP + Shikimate => ADP + H+ + Shikimate 5-phosphate in the cytosol. Shikimate kinase (EC 2.7.1.71), encoded by WP_005241678.1.
- Phosphoenolpyruvate + Shikimate 5-phosphate <=> 5-O-(1-Carboxyvinyl)-3-phosphoshikimate + Phosphate in the cytosol. 3-phosphoshikimate 1-carboxyvinyltransferase (EC 2.5.1.19), encoded by WP_025432295.1.
- 5-O-(1-Carboxyvinyl)-3-phosphoshikimate => Chorismate + Phosphate in the cytosol. Chorismate synthase (EC 4.2.3.5), encoded by WP_025432519.1.
- Chorismate + L-Glutamine => Anthranilate + L-Glutamate + H+ + Pyruvate in the cytosol. Anthranilate synthase (EC 4.1.3.27), encoded by WP_005246579.1 or WP_005247495.1.
- Anthranilate + 5-Phospho-alpha-D-ribose 1-diphosphate => Diphosphate + N-(5-Phospho-D-ribosyl)anthranilate in the cytosol. Anthranilate phosphoribosyltransferase (EC 2.4.2.18), encoded by WP_005247709.1.
- N-(5-Phospho-D-ribosyl)anthranilate => 1-(2-Carboxyphenylamino)-1-deoxy-D-ribulose 5-phosphate in the cytosol. Phosphoribosylanthranilate isomerase (irreversible) (EC 5.3.1.24), encoded by WP_005247511.1 or WP_025431958.1.
- 1-(2-Carboxyphenylamino)-1-deoxy-D-ribulose 5-phosphate + H+ => C'-(3-Indolyl)-glycerol 3-phosphate + CO2 + H2O in the cytosol. Indole-3-glycerol-phosphate synthase (EC 4.1.1.48), encoded by WP_005247490.1.
- C'-(3-Indolyl)-glycerol 3-phosphate + L-Serine => Glyceraldehyde 3-phosphate + H2O + L-Tryptophan in the cytosol. Tryptophan synthase (indoleglycerol phosphate) (EC 4.2.1.20), encoded by WP_005244831.1 or (WP_005247486.1 and WP_005247488.1).
- C'-(3-Indolyl)-glycerol 3-phosphate => Glyceraldehyde 3-phosphate + Indole in the cytosol. Tryptophan synthase (indoleglycerol phosphate) (EC 4.1.2.8, 4.2.1.20), encoded by WP_005247486.1 and WP_005247488.1.
- Indole + L-Serine => H2O + L-Tryptophan in the cytosol. Tryptophan synthase (indole) (EC 4.2.1.122, 4.2.1.20), encoded by WP_005244831.1 or (WP_005247486.1 and WP_005247488.1).
- 2-Oxoglutarate + L-Phenylalanine <=> L-Glutamate + Phenylpyruvate in the cytosol. Phenylalanine transaminase (EC 2.6.1.1, 2.6.1.5, 2.6.1.57), encoded by WP_005239188.1 or WP_005240147.1 or WP_005250042.1 or WP_005250481.1 or WP_037181632.1.
- 2-Oxoglutarate + L-Tyrosine <=> 3-(4-Hydroxyphenyl)pyruvate + L-Glutamate in the cytosol. Tyrosine transaminase (EC 2.6.1.1, 2.6.1.5, 2.6.1.57), encoded by WP_005239188.1 or WP_005240147.1 or WP_005250042.1.
- Chorismate => Prephenate in the cytosol. Chorismate mutase (EC 5.4.99.5), encoded by WP_005239570.1 or WP_005249089.1.
- NAD+ + Prephenate => 3-(4-Hydroxyphenyl)pyruvate + CO2 + NADH in the cytosol. Prephenate dehydrogenase (EC 1.3.1.12), encoded by WP_005239570.1 or WP_005248750.1.
- H+ + Prephenate => CO2 + H2O + Phenylpyruvate in the cytosol. Prephenate dehydratase (EC 4.2.1.51, 4.2.1.91), encoded by WP_037181750.1.
- NAD+ + Quinate <=> 3-Dehydroquinate + 2 H+ + NADH in the cytosol. Quinate dehydrogenase (EC 1.1.1.24, 1.1.1.282), encoded by WP_005245725.1.

Subsystem: Tyrosine, Tryptophan, and Phenylalanine Metabolism